One subsystem of AGORA2 Streptococcus mitis SK1073, a genome-scale metabolic model of Streptococcus mitis SK1073, version 2.01: 5 reactions and 5 genes.

1. Alanyl Aminopeptidase (Cys-Gly), EC 3.4.11.1, 3.4.11.2, 3.4.11.23, 3.4.13.-, 3.4.13.18
   L-cysteinylglycine + H2O -> L-cysteine + Glycine  (cytosol)
   Genes: (WP_000631541.1 or HMPREF9958_RS11990) or HMPREF9958_RS08360
   Rhea 28786; KEGG R00899; MetaNetX MNXR95828

2. Gamma-glutamyltransferase, EC 2.3.2.2
   L-cysteinylglycine + L-glutamate -> Reduced glutathione + H2O  (cytosol)
   MetaNetX MNXR31648

3. Glutathione: 15-HPETE oxidoreductase
   15(S)-HPETE(1-) + 2 Reduced glutathione <-> Oxidized glutathione + H2O + (15S)-15-Hydroxy-5,8,11-cis-13-trans-eicosatetraenoate  (cytosol)
   Genes: WP_000203038.1

4. glutathione disulfide reductase, EC 1.8.1.7
   2 Reduced glutathione + NADP+ <-> Oxidized glutathione + H+ + NADPH  (cytosol)
   Genes: HMPREF9958_RS05815
   MetaNetX MNXR2826

5. Glutathione Peroxidase, EC 1.11.1.9
   2 Reduced glutathione + Hydrogen peroxide -> Oxidized glutathione + 2 H2O  (cytosol)
   Genes: WP_000203038.1 or WP_000203038.1
   MetaNetX MNXR2828

Genes: WP_000631541.1, HMPREF9958_RS11990, HMPREF9958_RS08360, WP_000203038.1, HMPREF9958_RS05815

Subsystem: Glutathione metabolism